PlantCoreMetabolism v1.3.0 (NAMlab/PlantEd): sucrosebiosynthesis
Organism: an organism or community that the file does not name
15 reactions.

- GLC-1-P <-> GLC-6-P in the plastid. PHOSPHOGLUCMUT-RXN:|Phosphoglucomutase| (EC 5.4.2.2), no gene assigned.
- GLC-1-P <-> GLC-6-P in the cytoplasm. PHOSPHOGLUCMUT-RXN:|Phosphoglucomutase| (EC 5.4.2.2), no gene assigned.
- 0.85 H+ + GLC-1-P + UTP <-> UDP_GLUCOSE + PPI in the cytoplasm. GLUC1PURIDYLTRANS-RXN:UTP--glucose-1-phosphate uridylyltransferase (EC 2.7.7.9), no gene assigned.
- FRUCTOSE-6P + UDP_GLUCOSE -> 0.5 H+ + SUCROSE-6P + UDP in the cytoplasm. SUCROSE-PHOSPHATE-SYNTHASE-RXN:Sucrose-phosphate synthase (EC 2.4.1.14), no gene assigned.
- 0.3 H+ + H2O + SUCROSE-6P -> SUCROSE + Pi in the cytoplasm. SUCROSE-PHOSPHATASE-RXN:Sucrose-phosphatase (EC 3.1.3.24), no gene assigned.
- GLC-1-P <-> GLC-6-P in the plastid. PHOSPHOGLUCMUT-RXN:|Phosphoglucomutase| (EC 5.4.2.2), no gene assigned.
- GLC-1-P <-> GLC-6-P in the cytoplasm. PHOSPHOGLUCMUT-RXN:|Phosphoglucomutase| (EC 5.4.2.2), no gene assigned.
- UTP + 0.85 H+ + GLC-1-P <-> UDP_GLUCOSE + PPI in the cytoplasm. GLUC1PURIDYLTRANS-RXN:UTP--glucose-1-phosphate uridylyltransferase (EC 2.7.7.9), no gene assigned.
- FRUCTOSE-6P + UDP_GLUCOSE -> SUCROSE-6P + 0.5 H+ + UDP in the cytoplasm. SUCROSE-PHOSPHATE-SYNTHASE-RXN:Sucrose-phosphate synthase (EC 2.4.1.14), no gene assigned.
- 0.3 H+ + H2O + SUCROSE-6P -> SUCROSE + Pi in the cytoplasm. SUCROSE-PHOSPHATASE-RXN:Sucrose-phosphatase (EC 3.1.3.24), no gene assigned.
- GLC-1-P <-> GLC-6-P in the plastid. PHOSPHOGLUCMUT-RXN:|Phosphoglucomutase| (EC 5.4.2.2), no gene assigned.
- GLC-1-P <-> GLC-6-P in the cytoplasm. PHOSPHOGLUCMUT-RXN:|Phosphoglucomutase| (EC 5.4.2.2), no gene assigned.
- UTP + 0.85 H+ + GLC-1-P <-> UDP_GLUCOSE + PPI in the cytoplasm. GLUC1PURIDYLTRANS-RXN:UTP--glucose-1-phosphate uridylyltransferase (EC 2.7.7.9), no gene assigned.
- FRUCTOSE-6P + UDP_GLUCOSE -> SUCROSE-6P + 0.5 H+ + UDP in the cytoplasm. SUCROSE-PHOSPHATE-SYNTHASE-RXN:Sucrose-phosphate synthase (EC 2.4.1.14), no gene assigned.
- 0.3 H+ + H2O + SUCROSE-6P -> SUCROSE + Pi in the cytoplasm. SUCROSE-PHOSPHATASE-RXN:Sucrose-phosphatase (EC 3.1.3.24), no gene assigned.